EMBL GEMs Bdellovibrio bacteriovorus W: Lysine metabolism
Organism: Bdellovibrio bacteriovorus W
5 reactions and 3 genes.
The model file names no subsystems; reactions are grouped by the subsystem or pathway that their identifiers have in BiGG, VMH, KEGG or MetaCyc, so a group may be only a fragment of its pathway.

1. Lysine oxygenase (LYSMO), EC 1.13.12.2
   L-Lysine + O2 → CO2 + H+ + H2O + 5-Aminopentanamide  (cytosol)
   Genes: WP_025308570.1

2. APENTAMAH, EC 3.5.1.30
   H2O + 5-Aminopentanamide → 5-Aminopentanoate + Ammonia  (cytosol)

3. 5-aminopentanoate:2-oxoglutarate aminotransferase (APTNAT), EC 2.6.1.48
   2-Oxoglutarate + 5-Aminopentanoate ⇌ L-Glutamate + 5-Oxopentanoate  (cytosol)

4. Glutarate-semialdehyde:NAD+ oxidoreductase (OXPTNDH), EC 1.2.1.20
   H2O + NAD+ + 5-Oxopentanoate → 2 H+ + NADH + Glutarate  (cytosol)
   Genes: WP_025308111.1

5. Glutaryl-CoA synthetase (GLCOAS), EC 6.2.1.6
   ATP + CoA + Glutarate → ADP + Phosphate + Glutaryl-CoA  (cytosol)
   Genes: WP_025309443.1